# Metabolic pathways - Chlamydomonas reinhardtii (part 8 of 9)
KEGG pathway cre01100
Organism: Chlamydomonas reinhardtii (Eukaryotes > Plants > Green algae > Chlorophyceae)
Genes are placed on KEGG's reference pathway by orthology. The organism may not use every step.
Only part of this genome's gene assignments is listed here.

Further reactions:
  Ascorbate <=> Monodehydroascorbate. 2 Ascorbate + Hydrogen peroxide <=> 2 Monodehydroascorbate + 2 H2O (R09540, EC 1.11.1.11). Catalysed by L-ascorbate peroxidase: CHLRE_02g087700v5, CHLRE_05g233900v5, CHLRE_06g285150v5.
  Nitric oxide <=> Nitrous oxide. 2 Nitric oxide + NADH + H+ <=> Nitrous oxide + NAD+ + H2O (R02492, EC 1.7.1.14). Catalysed by fungal nitric oxide reductase: CHLRE_01g007950v5.
  Nitric oxide <=> Nitrous oxide. 2 Nitric oxide + NADPH + H+ <=> Nitrous oxide + NADP+ + H2O (R09446, EC 1.7.1.14). Catalysed by fungal nitric oxide reductase: CHLRE_01g007950v5.
  Nitric oxide <=> Nitrous oxide. Nitric oxide + Azide <=> Nitrous oxide + Nitrogen (R09808, EC 1.7.1.14). Catalysed by fungal nitric oxide reductase: CHLRE_01g007950v5.
  Nitric oxide <=> Nitrous oxide. Nitric oxide + Ammonia <=> Nitrous oxide + H2O (R09809, EC 1.7.1.14). Catalysed by fungal nitric oxide reductase: CHLRE_01g007950v5.
  4-Guanidinobutanamide <=> 4-Guanidinobutanoate. 4-Guanidinobutanamide + H2O <=> 4-Guanidinobutanoate + Ammonia (R03180, EC 3.5.1.4). Catalysed by amidase: CHLRE_11g467630v5.
  Indole <=> L-Tryptophan. L-Serine + Indole <=> L-Tryptophan + H2O (R00674, EC 4.2.1.20). Catalysed by tryptophan synthase alpha chain: CHLRE_12g528700v5; tryptophan synthase beta chain: CHLRE_03g161400v5.
  Pyridoxal phosphate <=> Pyridoxamine phosphate. Pyridoxamine phosphate + H2O + Oxygen <=> Pyridoxal phosphate + Ammonia + Hydrogen peroxide (R00277, EC 1.4.3.5). Catalysed by pyridoxamine 5'-phosphate oxidase: CHLRE_02g095100v5.
  Pyridoxamine phosphate <=> Pyridoxamine. ATP + Pyridoxamine <=> ADP + Pyridoxamine phosphate (R02493, EC 2.7.1.35). Catalysed by pyridoxine kinase: CHLRE_03g173800v5.
  D-Glucono-1,5-lactone <=> beta-D-Glucose. beta-D-Glucose + NAD+ <=> D-Glucono-1,5-lactone + NADH + H+ (R01520, EC 1.1.1.47). Catalysed by glucose 1-dehydrogenase: CHLRE_07g315750v5.
  D-Glucono-1,5-lactone <=> beta-D-Glucose. beta-D-Glucose + NADP+ <=> D-Glucono-1,5-lactone + NADPH + H+ (R01521, EC 1.1.1.47). Catalysed by glucose 1-dehydrogenase: CHLRE_07g315750v5.
  O-Phospho-L-serine <=> L-Cysteine. O-Phospho-L-serine + Hydrogen sulfide <=> L-Cysteine + Orthophosphate (R07274, EC 2.5.1.47). Catalysed by cysteine synthase: CHLRE_03g172850v5, CHLRE_08g367600v5, CHLRE_16g664250v5, CHLRE_16g685550v5.
  Tryptamine <=> Indole-3-acetaldehyde. Tryptamine + H2O + Oxygen <=> Indole-3-acetaldehyde + Ammonia + Hydrogen peroxide (R02173, EC 1.4.3.22, 1.4.3.4). Catalysed by monoamine oxidase: CHLRE_10g456650v5; diamine oxidase: CHLRE_13g572750v5.
  Androstenedione <=> 5alpha-Androstane-3,17-dione. 5alpha-Androstane-3,17-dione + NADP+ <=> Androstenedione + NADPH + H+ (R10242, EC 1.3.1.22). Catalysed by 3-oxo-5-alpha-steroid 4-dehydrogenase 1: CHLRE_12g528550v5, CHLRE_14g627950v5; 3-oxo-5-alpha-steroid 4-dehydrogenase 3 / polyprenol reductase: CHLRE_17g720950v5.
  Androsterone <=> Androsterone glucuronide. Androsterone + UDP-glucuronate <=> Androsterone glucuronide + UDP (R02478, EC 2.4.1.17). Catalysed by glucuronosyltransferase: CHLRE_07g322884v5.
  Thymidine <=> dTMP. ATP + Thymidine <=> ADP + dTMP (R01567, EC 2.7.1.21). Catalysed by thymidine kinase: CHLRE_03g192600v5.
  dTMP <=> dTDP. dTDP + H2O <=> dTMP + Orthophosphate (R02092, EC 3.6.1.5). Catalysed by apyrase: CHLRE_03g184800v5, CHLRE_07g330600v5; apyrase: CHLRE_06g273500v5.
  dTDP <=> dTTP. dTTP + H2O <=> dTDP + Orthophosphate (R02095, EC 3.6.1.5). Catalysed by apyrase: CHLRE_03g184800v5, CHLRE_07g330600v5; apyrase: CHLRE_06g273500v5.
  Thymidine <=> dTMP. dTMP + H2O <=> Thymidine + Orthophosphate (R01569, EC 3.1.3.5, 3.1.3.89). Catalysed by 5'-nucleotidase: CHLRE_03g180450v5, CHLRE_03g180550v5, CHLRE_03g180600v5; 5'/3'-nucleotidase: CHLRE_10g436500v5; 5'-deoxynucleotidase: CHLRE_06g265900v5.
  8-Amino-7-oxononanoate <=> 7,8-Diaminononanoate. Spermidine + 8-Amino-7-oxononanoate <=> N-(3-Aminopropyl)-4-aminobutanal + 7,8-Diaminononanoate (R13517, EC 2.6.1.127). Catalysed by bifunctional dethiobiotin synthetase / spermidine---8-amino-7-oxononanoate transaminase: CHLRE_06g277200v5.
  7,8-Diaminononanoate <=> 8-Amino-7-(carboxyamino)nonanoate. 7,8-Diaminononanoate + CO2 <=> 8-Amino-7-(carboxyamino)nonanoate (R12933, EC 6.3.3.3). Catalysed by bifunctional dethiobiotin synthetase / spermidine---8-amino-7-oxononanoate transaminase: CHLRE_06g277200v5.
  Biotin <=> Biotinyl-5'-AMP. ATP + Biotin <=> Diphosphate + Biotinyl-5'-AMP (R01074, EC 6.3.4.10, 6.3.4.11, 6.3.4.15, 6.3.4.9). Catalysed by biotin---protein ligase: CHLRE_09g406000v5, CHLRE_12g508852v5.
  Biotinyl-5'-AMP <=> Holo-[carboxylase]. Biotinyl-5'-AMP + Apo-[carboxylase] <=> AMP + Holo-[carboxylase] (R05145, EC 6.3.4.10, 6.3.4.11, 6.3.4.15, 6.3.4.9). Catalysed by biotin---protein ligase: CHLRE_09g406000v5, CHLRE_12g508852v5.
  (S)-Ureidoglycine <=> (S)-Ureidoglycolate. (S)-Ureidoglycine + H2O <=> (S)-Ureidoglycolate + Ammonia (R05554, EC 3.5.3.26). Catalysed by (S)-ureidoglycine aminohydrolase: CHLRE_06g290000v5.
  (S)-Ureidoglycolate <=> Ammonia + Glyoxylate. (S)-Ureidoglycolate + H2O <=> Glyoxylate + 2 Ammonia + CO2 (R00469, EC 3.5.1.116). Catalysed by ureidoglycolate amidohydrolase: CHLRE_06g276700v5.
  Urea <=> Urea-1-carboxylate. ATP + Urea + HCO3- <=> ADP + Orthophosphate + Urea-1-carboxylate (R00774, EC 6.3.4.6). Catalysed by urea/guanidine carboxylase: CHLRE_08g360050v5.
  HCO3- <=> CO2. HCO3- + H+ <=> CO2 + H2O (R10092, EC 4.2.1.1). Catalysed by carbonic anhydrase: CHLRE_04g223050v5, CHLRE_04g223100v5.
  Starch <=> Dextrin. Starch <=> Dextrin + Maltose (R02112, EC 3.2.1.1, 3.2.1.2). Catalysed by alpha-amylase: CHLRE_08g362450v5, CHLRE_08g384750v5, CHLRE_08g385500v5; beta-amylase: CHLRE_06g270350v5, CHLRE_06g307150v5.
  Maltodextrin <=> Maltose. Maltodextrin + H2O <=> Maltose (R11262, EC 3.2.1.1, 3.2.1.2). Catalysed by alpha-amylase: CHLRE_08g362450v5, CHLRE_08g384750v5, CHLRE_08g385500v5; beta-amylase: CHLRE_06g270350v5, CHLRE_06g307150v5.
  Maltose <=> D-Glucose. Maltose + H2O <=> 2 D-Glucose (R00028, EC 3.2.1.20). Catalysed by alpha-glucosidase: CHLRE_03g194700v5.
  Maltose <=> D-Glucose. Amylose + n D-Glucose <=> n Maltose (R05196, EC 2.4.1.25). Catalysed by 4-alpha-glucanotransferase: CHLRE_02g095126v5, CHLRE_03g181500v5.
  6-Pyruvoyltetrahydropterin <=> 6-Lactoyl-5,6,7,8-tetrahydropterin. 6-Lactoyl-5,6,7,8-tetrahydropterin + NADP+ <=> 6-Pyruvoyltetrahydropterin + NADPH + H+ (R04285, EC 1.1.1.184). Catalysed by carbonyl reductase 1: CHLRE_17g731350v5.
  7,8-Dihydrobiopterin <=> Sepiapterin. 7,8-Dihydrobiopterin + NADP+ <=> Sepiapterin + NADPH + H+ (R02975, EC 1.1.1.184). Catalysed by carbonyl reductase 1: CHLRE_17g731350v5.
  4a-Hydroxytetrahydrobiopterin <=> Dihydrobiopterin. 4a-Hydroxytetrahydrobiopterin <=> Dihydrobiopterin + H2O (R04734, EC 4.2.1.96). Catalysed by 4a-hydroxytetrahydrobiopterin dehydratase: CHLRE_04g223800v5.
  Tyramine <=> 4-Hydroxyphenylacetaldehyde. Tyramine + H2O + Oxygen <=> 4-Hydroxyphenylacetaldehyde + Ammonia + Hydrogen peroxide (R02382, EC 1.4.3.21, 1.4.3.4). Catalysed by monoamine oxidase: CHLRE_10g456650v5; primary-amine oxidase: CHLRE_01g000650v5, CHLRE_09g402515v5.
  Very-long-chain acyl-CoA <=> Very-long-chain trans-2,3-dehydroacyl-CoA. Very-long-chain acyl-CoA + NADP+ <=> Very-long-chain trans-2,3-dehydroacyl-CoA + NADPH + H+ (R10828, EC 1.3.1.93). Catalysed by very-long-chain enoyl-CoA reductase: CHLRE_14g615050v5.
  1,3-Diaminopropane <=> 3-Aminopropanal. 1,3-Diaminopropane + Oxygen + H2O <=> 3-Aminopropanal + Ammonia + Hydrogen peroxide (R03139, EC 1.4.3.21). Catalysed by primary-amine oxidase: CHLRE_01g000650v5, CHLRE_09g402515v5.
  Sphinganine <=> Sphinganine 1-phosphate. ATP + Sphinganine <=> ADP + Sphinganine 1-phosphate (R02976, EC 2.7.1.91). Catalysed by sphingosine kinase: CHLRE_12g530550v5.
  Sphinganine 1-phosphate <=> Ethanolamine phosphate. Sphinganine 1-phosphate <=> Ethanolamine phosphate + Hexadecanal (R02464, EC 4.1.2.27). Catalysed by sphinganine-1-phosphate aldolase: CHLRE_03g155051v5.
  Ethanolamine phosphate <=> Acetaldehyde. Ethanolamine phosphate + H2O <=> Acetaldehyde + Ammonia + Orthophosphate (R00748, EC 4.2.3.2). Catalysed by ethanolamine-phosphate phospho-lyase: CHLRE_16g650650v5.
  Sphinganine <=> Dihydroceramide. Dihydroceramide + H2O <=> Fatty acid + Sphinganine (R06518, EC 3.5.1.23). Catalysed by neutral ceramidase: CHLRE_05g236500v5.
  Dihydroceramide <=> Phytoceramide. Dihydroceramide + 2 Ferrocytochrome b5 + Oxygen + 2 H+ <=> Phytoceramide + 2 Ferricytochrome b5 + H2O (R06526, EC 1.14.18.5). Catalysed by sphinganine C4-monooxygenase: CHLRE_02g103500v5.
  Sphinganine <=> Phytosphingosine. Sphinganine + 2 Ferrocytochrome b5 + Oxygen + 2 H+ <=> Phytosphingosine + 2 Ferricytochrome b5 + H2O (R06525, EC 1.14.18.5). Catalysed by sphinganine C4-monooxygenase: CHLRE_02g103500v5.
  Phytosphingosine <=> Phytoceramide. Phytoceramide + H2O <=> Fatty acid + Phytosphingosine (R06528, EC 3.5.1.23). Catalysed by neutral ceramidase: CHLRE_05g236500v5.
  N-Acylsphingosine <=> Ceramide 1-phosphate. ATP + N-Acylsphingosine <=> ADP + Ceramide 1-phosphate (R01495, EC 2.7.1.138). Catalysed by ceramide kinase: CHLRE_09g393691v5.
  N-Acylsphingosine <=> Sphingosine. Acyl-CoA + Sphingosine <=> CoA + N-Acylsphingosine (R01496, EC 2.3.1.291, 2.3.1.297). Catalysed by very-long-chain ceramide synthase: CHLRE_09g400516v5; ceramide synthase: CHLRE_17g726400v5.
  N-Acylsphingosine <=> Sphingomyelin. Sphingomyelin + H2O <=> N-Acylsphingosine + Choline phosphate (R02541, EC 3.1.4.12). Catalysed by sphingomyelin phosphodiesterase 2: CHLRE_10g452900v5.
  S-(Hydroxymethyl)glutathione <=> S-Formylglutathione. S-(Hydroxymethyl)glutathione + NAD+ <=> S-Formylglutathione + NADH + H+ (R06983, EC 1.1.1.284). Catalysed by S-(hydroxymethyl)glutathione dehydrogenase / alcohol dehydrogenase: CHLRE_12g543350v5, CHLRE_12g543400v5.
  S-Formylglutathione <=> Formate. S-Formylglutathione + H2O <=> Formate + Glutathione (R00527, EC 3.1.2.12). Catalysed by S-formylglutathione hydrolase: CHLRE_03g158800v5.
  Molybdoenzyme molybdenum cofactor <=> Thio-molybdenum cofactor. Molybdoenzyme molybdenum cofactor + L-Cysteine + Reduced acceptor + H+ <=> Thio-molybdenum cofactor + L-Alanine + H2O + Acceptor (R11583, EC 2.8.1.9). Catalysed by molybdenum cofactor sulfurtransferase: CHLRE_02g142351v5, CHLRE_03g152000v5.
  Dopamine <=> 3,4-Dihydroxyphenylacetaldehyde. Dopamine + H2O + Oxygen <=> 3,4-Dihydroxyphenylacetaldehyde + Ammonia + Hydrogen peroxide (R04300, EC 1.4.3.21, 1.4.3.4). Catalysed by monoamine oxidase: CHLRE_10g456650v5; primary-amine oxidase: CHLRE_01g000650v5, CHLRE_09g402515v5.
  3-Methoxytyramine <=> 3-Methoxy-4-hydroxyphenylacetaldehyde. 3-Methoxytyramine + H2O + Oxygen <=> 3-Methoxy-4-hydroxyphenylacetaldehyde + Hydrogen peroxide + Ammonia (R04890, EC 1.4.3.4). Catalysed by monoamine oxidase: CHLRE_10g456650v5.
  gamma-L-Glutamyl-L-cysteine <=> 5-Oxoproline + L-Cysteine (R02743, EC 4.3.2.9). Catalysed by gamma-glutamylcyclotransferase, plant: CHLRE_10g452000v5.
  5-Oxoproline <=> L-Glutamate. ATP + 5-Oxoproline + 2 H2O <=> ADP + Orthophosphate + L-Glutamate (R00251, EC 3.5.2.9). Catalysed by 5-oxoprolinase (ATP-hydrolysing): CHLRE_07g325748v5.
  Propanoate <=> Propanoyl-CoA. ATP + Propanoate + CoA <=> AMP + Diphosphate + Propanoyl-CoA (R00925, EC 6.2.1.1). Catalysed by acetyl-CoA synthetase: CHLRE_01g055408v5, CHLRE_01g071662v5, CHLRE_07g353450v5.
  D-Tagatose 6-phosphate <=> D-Tagatose 1,6-bisphosphate. D-Tagatose 6-phosphate + ATP <=> D-Tagatose 1,6-bisphosphate + ADP (R03236, EC 2.7.1.11). Catalysed by 6-phosphofructokinase 1: CHLRE_06g262900v5, CHLRE_12g553250v5.
  D-Tagatose 6-phosphate <=> D-Tagatose 1,6-bisphosphate. CTP + D-Tagatose 6-phosphate <=> CDP + D-Tagatose 1,6-bisphosphate (R03237, EC 2.7.1.11). Catalysed by 6-phosphofructokinase 1: CHLRE_06g262900v5, CHLRE_12g553250v5.
  D-Tagatose 6-phosphate <=> D-Tagatose 1,6-bisphosphate. UTP + D-Tagatose 6-phosphate <=> UDP + D-Tagatose 1,6-bisphosphate (R03238, EC 2.7.1.11). Catalysed by 6-phosphofructokinase 1: CHLRE_06g262900v5, CHLRE_12g553250v5.
  D-Tagatose 6-phosphate <=> D-Tagatose 1,6-bisphosphate. ITP + D-Tagatose 6-phosphate <=> IDP + D-Tagatose 1,6-bisphosphate (R03239, EC 2.7.1.11). Catalysed by 6-phosphofructokinase 1: CHLRE_06g262900v5, CHLRE_12g553250v5.
  1D-myo-Inositol 1,4-bisphosphate <=> myo-Inositol 4-phosphate. 1D-myo-Inositol 1,4-bisphosphate + H2O <=> myo-Inositol 4-phosphate + Orthophosphate (R03393, EC 3.1.3.57). Catalysed by 3'(2'), 5'-bisphosphate nucleotidase / inositol polyphosphate 1-phosphatase: CHLRE_01g030250v5.
  myo-Inositol 4-phosphate <=> myo-Inositol. myo-Inositol 4-phosphate + H2O <=> myo-Inositol + Orthophosphate (R01186, EC 3.1.3.25). Catalysed by myo-inositol-1(or 4)-monophosphatase: CHLRE_02g085900v5, CHLRE_02g109600v5; inositol-phosphate phosphatase / L-galactose 1-phosphate phosphatase: CHLRE_06g278202v5.
  D-myo-Inositol 1,4,5-trisphosphate <=> 1D-myo-Inositol 1,3,4,5-tetrakisphosphate. 1D-myo-Inositol 1,3,4,5-tetrakisphosphate + H2O <=> D-myo-Inositol 1,4,5-trisphosphate + Orthophosphate (R03434, EC 3.1.3.62). Catalysed by multiple inositol-polyphosphate phosphatase / 2,3-bisphosphoglycerate 3-phosphatase: CHLRE_13g568550v5, CHLRE_13g568600v5.
  1D-myo-Inositol 1,3,4,5-tetrakisphosphate <=> 1D-myo-Inositol 1,3,4-trisphosphate. ATP + 1D-myo-Inositol 1,3,4-trisphosphate <=> ADP + 1D-myo-Inositol 1,3,4,5-tetrakisphosphate (R03428, EC 2.7.1.159). Catalysed by inositol-1,3,4-trisphosphate 5/6-kinase / inositol-tetrakisphosphate 1-kinase: CHLRE_01g018400v5; inositol-1,3,4-trisphosphate 5/6-kinase: CHLRE_03g182100v5.
  D-myo-Inositol 1,4,5-trisphosphate <=> 1D-myo-Inositol 1,4,5,6-tetrakisphosphate. ATP + D-myo-Inositol 1,4,5-trisphosphate <=> ADP + 1D-myo-Inositol 1,4,5,6-tetrakisphosphate (R05800, EC 2.7.1.151). Catalysed by inositol-polyphosphate multikinase: CHLRE_12g555450v5.
  1D-myo-Inositol 1,4,5,6-tetrakisphosphate <=> 1D-myo-Inositol 1,3,4,5,6-pentakisphosphate. ATP + 1D-myo-Inositol 1,4,5,6-tetrakisphosphate <=> ADP + 1D-myo-Inositol 1,3,4,5,6-pentakisphosphate (R05801, EC 2.7.1.151). Catalysed by inositol-polyphosphate multikinase: CHLRE_12g555450v5.
  Agmatine <=> N-Carbamoylputrescine. Agmatine + H2O <=> N-Carbamoylputrescine + Ammonia (R01416, EC 3.5.3.12). Catalysed by agmatine deiminase: CHLRE_01g009350v5, CHLRE_01g053300v5.
  N-Carbamoylputrescine <=> Putrescine. N-Carbamoylputrescine + H2O <=> Putrescine + CO2 + Ammonia (R01152, EC 3.5.1.53). Catalysed by N-carbamoylputrescine amidase: CHLRE_01g035300v5, CHLRE_12g535750v5.
  Putrescine <=> 4-Aminobutyraldehyde. Putrescine + Oxygen + H2O <=> 4-Aminobutyraldehyde + Ammonia + Hydrogen peroxide (R01151, EC 1.4.3.22). Catalysed by diamine oxidase: CHLRE_13g572750v5.
  4-Aminobutyraldehyde <=> 4-Aminobutanoate. 4-Aminobutyraldehyde + NADP+ + H2O <=> 4-Aminobutanoate + NADPH + H+ (R01986, EC 1.2.1.3). Catalysed by aldehyde dehydrogenase (NAD+): CHLRE_01g033350v5, CHLRE_12g500150v5.
  4-Aminobutyraldehyde <=> 4-Aminobutanoate. 4-Aminobutyraldehyde + NAD+ + H2O <=> 4-Aminobutanoate + NADH + H+ (R02549, EC 1.2.1.3). Catalysed by aldehyde dehydrogenase (NAD+): CHLRE_01g033350v5, CHLRE_12g500150v5.
  N-Methylputrescine <=> 1-Methylpyrrolinium. N-Methylputrescine + Oxygen + H+ <=> 1-Methylpyrrolinium + Hydrogen peroxide + Ammonia (R04027, EC 1.4.3.21). Catalysed by primary-amine oxidase: CHLRE_01g000650v5, CHLRE_09g402515v5.
  5-Hydroxy-L-tryptophan <=> 5-Hydroxy-N-formylkynurenine. 5-Hydroxy-L-tryptophan + Oxygen <=> 5-Hydroxy-N-formylkynurenine (R02702, EC 1.13.11.52). Catalysed by indoleamine 2,3-dioxygenase: CHLRE_17g710200v5, CHLRE_17g713700v5.
  L-Noradrenaline <=> 3,4-Dihydroxymandelaldehyde. L-Noradrenaline + H2O + Oxygen <=> 3,4-Dihydroxymandelaldehyde + Ammonia + Hydrogen peroxide (R02532, EC 1.4.3.4). Catalysed by monoamine oxidase: CHLRE_10g456650v5.
  3,4-Dihydroxymandelaldehyde <=> L-Adrenaline. L-Adrenaline + H2O + Oxygen <=> 3,4-Dihydroxymandelaldehyde + Methylamine + Hydrogen peroxide (R02919, EC 1.4.3.4). Catalysed by monoamine oxidase: CHLRE_10g456650v5.
  L-Metanephrine <=> 3-Methoxy-4-hydroxyphenylglycolaldehyde. L-Metanephrine + H2O + Oxygen <=> 3-Methoxy-4-hydroxyphenylglycolaldehyde + Hydrogen peroxide + Methylamine (R04894, EC 1.4.3.4). Catalysed by monoamine oxidase: CHLRE_10g456650v5.
  3,4-Dihydroxymandelaldehyde <=> 3,4-Dihydroxyphenylethyleneglycol. 3,4-Dihydroxyphenylethyleneglycol + NAD+ <=> 3,4-Dihydroxymandelaldehyde + NADH + H+ (R04880, EC 1.1.1.1). Catalysed by S-(hydroxymethyl)glutathione dehydrogenase / alcohol dehydrogenase: CHLRE_12g543350v5, CHLRE_12g543400v5.
  L-Normetanephrine <=> 3-Methoxy-4-hydroxyphenylglycolaldehyde. L-Normetanephrine + H2O + Oxygen <=> 3-Methoxy-4-hydroxyphenylglycolaldehyde + Ammonia + Hydrogen peroxide (R04893, EC 1.4.3.4). Catalysed by monoamine oxidase: CHLRE_10g456650v5.
  L-Glutamate 5-semialdehyde <=> L-Glutamate. L-Glutamate 5-semialdehyde + NAD+ + H2O <=> L-Glutamate + NADH + H+ (R00245, EC 1.2.1.88). Catalysed by 1-pyrroline-5-carboxylate dehydrogenase: CHLRE_12g520350v5.
  3'-Phosphoadenylyl sulfate <=> Adenylyl sulfate. 3'-Phosphoadenylyl sulfate + H2O <=> Adenylyl sulfate + Orthophosphate (R00508, EC 3.1.3.7). Catalysed by 3'(2'), 5'-bisphosphate nucleotidase / inositol polyphosphate 1-phosphatase: CHLRE_01g030250v5.
  alpha-D-Galactose 1-phosphate <=> UDP-alpha-D-galactose. UTP + alpha-D-Galactose 1-phosphate <=> Diphosphate + UDP-alpha-D-galactose (R00502, EC 2.7.7.64). Catalysed by UDP-sugar pyrophosphorylase: CHLRE_14g621751v5.
  UDP-L-arabinose <=> UDP-L-arabinofuranose (R09009, EC 5.4.99.30). Catalysed by reversibly glycosylated polypeptide / UDP-arabinopyranose mutase: CHLRE_13g565800v5.
  Lactose <=> alpha-D-Glucose + D-Galactose. Lactose + H2O <=> alpha-D-Glucose + D-Galactose (R01678, EC 3.2.1.23). Catalysed by beta-galactosidase: CHLRE_08g379450v5.
  alpha-D-Galactosyl-(1->3)-1D-myo-inositol <=> Raffinose. alpha-D-Galactosyl-(1->3)-1D-myo-inositol + Sucrose <=> myo-Inositol + Raffinose (R02411, EC 2.4.1.82). Catalysed by raffinose synthase: CHLRE_16g666334v5.
  Raffinose <=> Sucrose. Raffinose + H2O <=> D-Galactose + Sucrose (R01103, EC 3.2.1.22). Catalysed by alpha-galactosidase: CHLRE_01g026250v5.
  Raffinose <=> Melibiose. Raffinose + H2O <=> Melibiose + D-Fructose (R02410, EC 3.2.1.26). Catalysed by beta-fructofuranosidase: CHLRE_12g488000v5.
  Melibiose <=> D-Glucose. Melibiose + H2O <=> D-Galactose + D-Glucose (R01101, EC 3.2.1.22). Catalysed by alpha-galactosidase: CHLRE_01g026250v5.
  Stachyose <=> D-Gal alpha 1->6D-Gal alpha 1->6D-Glucose. Stachyose + H2O <=> D-Gal alpha 1->6D-Gal alpha 1->6D-Glucose + D-Fructose (R03635, EC 3.2.1.26). Catalysed by beta-fructofuranosidase: CHLRE_12g488000v5.
  D-Gal alpha 1->6D-Gal alpha 1->6D-Glucose <=> D-Galactose. D-Gal alpha 1->6D-Gal alpha 1->6D-Glucose + H2O <=> D-Galactose + Melibiose (R05549, EC 3.2.1.22). Catalysed by alpha-galactosidase: CHLRE_01g026250v5.
  Raffinose <=> Stachyose. Stachyose + H2O <=> Raffinose + D-Galactose (R03634, EC 3.2.1.22). Catalysed by alpha-galactosidase: CHLRE_01g026250v5.
  1-Alkyl-2-acylglycerol <=> 1-Alkyl-2-acylglycerophosphoethanolamine. CDP-ethanolamine + 1-Alkyl-2-acylglycerol <=> CMP + 1-Alkyl-2-acylglycerophosphoethanolamine (R06364, EC 2.7.8.1). Catalysed by ethanolaminephosphotransferase: CHLRE_12g538450v5.
  sn-Glycerol 3-phosphate <=> Glycerol. sn-Glycerol 3-phosphate + H2O <=> Glycerol + Orthophosphate (R00841, EC 3.1.3.21). Catalysed by (DL)-glycerol-3-phosphatase: CHLRE_09g401330v5.
  sn-Glycerol 3-phosphate <=> Glycerone phosphate. sn-Glycerol 3-phosphate + NAD+ <=> Glycerone phosphate + NADH + H+ (R00842, EC 1.1.1.8). Catalysed by glycerol-3-phosphate dehydrogenase (NAD+): CHLRE_01g053000v5, CHLRE_01g053150v5, CHLRE_10g421700v5, CHLRE_12g511150v5.
  sn-Glycerol 3-phosphate <=> Glycerol. ATP + Glycerol <=> ADP + sn-Glycerol 3-phosphate (R00847, EC 2.7.1.30). Catalysed by glycerol kinase: CHLRE_04g224150v5.
  sn-Glycerol 3-phosphate <=> Glycerone phosphate. sn-Glycerol 3-phosphate + FAD <=> Glycerone phosphate + FADH2 (R00848, EC 1.1.5.3). Catalysed by glycerol-3-phosphate dehydrogenase: CHLRE_13g577450v5.
  2-Acetyl-1-alkyl-sn-glycero-3-phosphocholine <=> 1-Organyl-2-lyso-sn-glycero-3-phosphocholine. Acetyl-CoA + 1-Organyl-2-lyso-sn-glycero-3-phosphocholine <=> CoA + 2-Acetyl-1-alkyl-sn-glycero-3-phosphocholine (R03437, EC 2.3.1.67). Catalysed by lysophosphatidylcholine acyltransferase / lyso-PAF acetyltransferase: CHLRE_17g707300v5.
  1-Organyl-2-lyso-sn-glycero-3-phosphocholine <=> 1-Radyl-2-acyl-sn-glycero-3-phosphocholine. Acyl-CoA + 1-Organyl-2-lyso-sn-glycero-3-phosphocholine <=> CoA + 1-Radyl-2-acyl-sn-glycero-3-phosphocholine (R03438, EC 2.3.1.23). Catalysed by lysophosphatidylcholine acyltransferase / lyso-PAF acetyltransferase: CHLRE_17g707300v5.
  1-Organyl-2-lyso-sn-glycero-3-phosphocholine <=> 1-Radyl-2-acyl-sn-glycero-3-phosphocholine. 1-Radyl-2-acyl-sn-glycero-3-phosphocholine + H2O <=> 1-Organyl-2-lyso-sn-glycero-3-phosphocholine + Carboxylate (R07387, EC 3.1.1.4). Catalysed by TAG lipase / steryl ester hydrolase / phospholipase A2 / LPA acyltransferase: CHLRE_17g699100v5.
  2-Acetyl-1-alkyl-sn-glycero-3-phosphocholine <=> 1-Organyl-2-lyso-sn-glycero-3-phosphocholine. 2-Acetyl-1-alkyl-sn-glycero-3-phosphocholine + H2O <=> 1-Organyl-2-lyso-sn-glycero-3-phosphocholine + Acetate (R04452, EC 3.1.1.47). Catalysed by platelet-activating factor acetylhydrolase: CHLRE_12g505400v5.
  1,2-Diacyl-3-beta-D-galactosyl-sn-glycerol <=> 1,2-Diacyl-sn-glycerol. UDP-alpha-D-galactose + 1,2-Diacyl-sn-glycerol <=> UDP + 1,2-Diacyl-3-beta-D-galactosyl-sn-glycerol (R02691, EC 2.4.1.46). Catalysed by 1,2-diacylglycerol 3-beta-galactosyltransferase: CHLRE_13g585301v5.
  1,2-Diacyl-sn-glycerol <=> Triacylglycerol. Phospholipid + 1,2-Diacyl-sn-glycerol <=> Lysophospholipid + Triacylglycerol (R05333, EC 2.3.1.158). Catalysed by phospholipid:diacylglycerol acyltransferase: CHLRE_02g106400v5.
  1,2-Diacyl-3-beta-D-galactosyl-sn-glycerol <=> Digalactosyl-diacylglycerol. 1,2-Diacyl-3-beta-D-galactosyl-sn-glycerol + UDP-alpha-D-galactose <=> Digalactosyl-diacylglycerol + UDP (R04469, EC 2.4.1.241). Catalysed by digalactosyldiacylglycerol synthase: CHLRE_13g583600v5.
  delta-Carotene <=> epsilon-Carotene (R07840, EC 5.5.1.18). Catalysed by lycopene epsilon-cyclase: CHLRE_06g267600v5.
  3-(Methylthio)propanoate <=> 1,2-Dihydroxy-5-(methylthio)pent-1-en-3-one. 1,2-Dihydroxy-5-(methylthio)pent-1-en-3-one + Oxygen <=> 3-(Methylthio)propanoate + Formate + CO (R07363, EC 1.13.11.53). Catalysed by 1,2-dihydroxy-3-keto-5-methylthiopentene dioxygenase: CHLRE_12g542850v5.
  Phytic acid <=> 1-Diphosinositol pentakisphosphate. ATP + Phytic acid <=> ADP + 1-Diphosinositol pentakisphosphate (R05799, EC 2.7.4.24). Catalysed by inositol-hexakisphosphate/diphosphoinositol-pentakisphosphate 1-kinase: CHLRE_03g185500v5.
  5-PP-InsP5 <=> 1D-myo-Inositol 1,5-bis(diphosphate) 2,3,4,6-tetrakisphosphate. ATP + 5-PP-InsP5 <=> ADP + 1D-myo-Inositol 1,5-bis(diphosphate) 2,3,4,6-tetrakisphosphate (R08964, EC 2.7.4.24). Catalysed by inositol-hexakisphosphate/diphosphoinositol-pentakisphosphate 1-kinase: CHLRE_03g185500v5.
  Lactosylceramide <=> Globotriaosylceramide. H2O + Globotriaosylceramide <=> D-Galactose + Lactosylceramide (R05961, EC 3.2.1.22). Catalysed by alpha-galactosidase: CHLRE_01g026250v5.
  CDP-diacylglycerol <=> Phosphatidylglycerophosphate. CDP-diacylglycerol + sn-Glycerol 3-phosphate <=> CMP + Phosphatidylglycerophosphate (R01801, EC 2.7.8.5). Catalysed by CDP-diacylglycerol---glycerol-3-phosphate 3-phosphatidyltransferase: CHLRE_02g095106v5, CHLRE_03g162601v5.
  Phosphatidylglycerophosphate <=> Phosphatidylglycerol. Phosphatidylglycerophosphate + H2O <=> Phosphatidylglycerol + Orthophosphate (R02029, EC 3.1.3.27). Catalysed by phosphatidylglycerophosphatase: CHLRE_04g219900v5.
  CDP-diacylglycerol + Phosphatidylglycerol <=> Cardiolipin. Phosphatidylglycerol + CDP-diacylglycerol <=> Cardiolipin + CMP (R02030, EC 2.7.8.41). Catalysed by cardiolipin synthase (CMP-forming): CHLRE_13g604700v5.
  D-Glucose 6-phosphate <=> D-Glucose. ATP + D-Glucose <=> ADP + D-Glucose 6-phosphate (R00299, EC 2.7.1.1, 2.7.1.2). Catalysed by hexokinase: CHLRE_02g117500v5; glucokinase: CHLRE_01g032700v5.
  D-Glucose 6-phosphate <=> D-Fructose 6-phosphate (R00771, EC 5.3.1.9). Catalysed by glucose-6-phosphate isomerase: CHLRE_03g175400v5.
  D-Glucose 6-phosphate <=> 1D-myo-Inositol 3-phosphate (R07324, EC 5.5.1.4). Catalysed by myo-inositol-1-phosphate synthase: CHLRE_03g180250v5.
  Lactosylceramide <=> Glucosylceramide. Lactosylceramide + H2O <=> Glucosylceramide + D-Galactose (R03355, EC 3.2.1.23). Catalysed by beta-galactosidase: CHLRE_08g379450v5.
  Cys-Gly <=> Glycine + L-Cysteine. Cys-Gly + H2O <=> L-Cysteine + Glycine (R00899, EC 3.4.11.1, 3.4.11.2). Catalysed by leucyl aminopeptidase: CHLRE_01g007700v5; aminopeptidase N: CHLRE_17g736650v5.
  (5-L-Glutamyl)-L-amino acid <=> 5-Oxoproline. (5-L-Glutamyl)-L-amino acid <=> 5-Oxoproline + L-Amino acid (R03749, EC 4.3.2.9). Catalysed by gamma-glutamylcyclotransferase, plant: CHLRE_10g452000v5.
  Glutathione <=> R-S-Glutathione. RX + Glutathione <=> Halide + R-S-Glutathione (R03522, EC 2.5.1.18). Catalysed by glutathione S-transferase: CHLRE_01g044700v5, CHLRE_02g142200v5, CHLRE_05g247550v5, CHLRE_12g559800v5; prostaglandin-H2 D-isomerase / glutathione transferase: CHLRE_16g670973v5, CHLRE_16g682725v5, CHLRE_16g688550v5; glutathione dehydrogenase/transferase: CHLRE_10g456750v5; glutathione S-transferase P: CHLRE_17g721350v5, CHLRE_17g742300v5, CHLRE_17g742450v5.
  R-S-Cysteinylglycine <=> S-Substituted L-cysteine. R-S-Cysteinylglycine + H2O <=> S-Substituted L-cysteine + Glycine (R04951, EC 3.4.11.1, 3.4.11.2). Catalysed by leucyl aminopeptidase: CHLRE_01g007700v5; aminopeptidase N: CHLRE_17g736650v5.
  Glutathione disulfide <=> Glutathione. 2 Glutathione + NADP+ <=> Glutathione disulfide + NADPH + H+ (R00115, EC 1.8.1.7). Catalysed by glutathione reductase (NADPH): CHLRE_06g262100v5, CHLRE_09g396252v5.
  Glutathione disulfide <=> Glutathione. Hydrogen peroxide + 2 Glutathione <=> Glutathione disulfide + 2 H2O (R00274, EC 1.11.1.9). Catalysed by glutathione peroxidase: CHLRE_08g358525v5.
  Glutathione disulfide <=> Glutathione. Insulin + 2 Glutathione <=> Reduced insulin + Glutathione disulfide (R02824, EC 1.8.4.2). Catalysed by protein-disulfide reductase (glutathione): CHLRE_06g272150v5.
  Glutathione disulfide <=> Glutathione. Protein dithiol + Glutathione disulfide <=> Protein disulfide + 2 Glutathione (R03915, EC 1.8.4.2). Catalysed by protein-disulfide reductase (glutathione): CHLRE_06g272150v5.
  Peptide <=> L-Proline. Peptide + H2O <=> L-Proline + Peptide (R00135, EC 3.4.11.5). Catalysed by proline iminopeptidase: CHLRE_08g375600v5.
  P1,P3-Bis(5'-adenosyl) triphosphate <=> ADP. P1,P3-Bis(5'-adenosyl) triphosphate + H2O <=> ADP + AMP (R00187, EC 3.6.1.29). Catalysed by bis(5'-adenosyl)-triphosphatase: CHLRE_17g698266v5.
  Formamide <=> Ammonia. Formamide + H2O <=> Formate + Ammonia (R00524, EC 3.5.1.49). Catalysed by formamidase: CHLRE_16g691750v5.
  L-Asparagine <=> L-Aspartate. ATP + L-Aspartate + L-Glutamine + H2O <=> AMP + Diphosphate + L-Asparagine + L-Glutamate (R00578, EC 6.3.5.4). Catalysed by asparagine synthase (glutamine-hydrolysing): CHLRE_01g004300v5.
  ITP <=> IDP. ITP + H2O <=> IDP + Orthophosphate (R00719, EC 3.6.1.5). Catalysed by apyrase: CHLRE_03g184800v5, CHLRE_07g330600v5; apyrase: CHLRE_06g273500v5.
  IDP <=> IMP. IDP + H2O <=> IMP + Orthophosphate (R00961, EC 3.6.1.5). Catalysed by apyrase: CHLRE_03g184800v5, CHLRE_07g330600v5; apyrase: CHLRE_06g273500v5.
  ITP <=> IMP. ITP + H2O <=> IMP + Diphosphate (R00720, EC 3.6.1.66). Catalysed by XTP/dITP diphosphohydrolase: CHLRE_02g095089v5, CHLRE_13g568950v5.
  ITP <=> IDP. ATP + IDP <=> ADP + ITP (R00722, EC 2.7.4.6). Catalysed by nucleoside-diphosphate kinase: CHLRE_07g325734v5, CHLRE_12g558700v5, CHLRE_16g650550v5.
  Ethanol <=> Acetaldehyde. Ethanol + NADP+ <=> Acetaldehyde + NADPH + H+ (R00746, EC 1.1.1.2). Catalysed by alcohol dehydrogenase (NADP+): CHLRE_09g394658v5, CHLRE_10g432900v5.
  Ethanol <=> Acetaldehyde. Ethanol + NAD+ <=> Acetaldehyde + NADH + H+ (R00754, EC 1.1.1.1). Catalysed by S-(hydroxymethyl)glutathione dehydrogenase / alcohol dehydrogenase: CHLRE_12g543350v5, CHLRE_12g543400v5.
  2-(alpha-Hydroxyethyl)thiamine diphosphate <=> Acetaldehyde. Acetaldehyde + Thiamin diphosphate <=> 2-(alpha-Hydroxyethyl)thiamine diphosphate (R00755, EC 4.1.1.1). Catalysed by pyruvate decarboxylase: CHLRE_03g165700v5.
  Dolichyl phosphate D-mannose <=> GDP-mannose + Dolichyl phosphate. GDP-mannose + Dolichyl phosphate <=> GDP + Dolichyl phosphate D-mannose (R01009, EC 2.4.1.83). Catalysed by dolichol-phosphate mannosyltransferase: CHLRE_03g150950v5; dolichol-phosphate mannosyltransferase subunit 3: CHLRE_09g392245v5.
  D-Ribose <=> D-Ribose 5-phosphate. ATP + D-Ribose <=> ADP + D-Ribose 5-phosphate (R01051, EC 2.7.1.15). Catalysed by ribokinase: CHLRE_10g424500v5.
  ADP-ribose <=> D-Ribose 5-phosphate. ADP-ribose + H2O <=> AMP + D-Ribose 5-phosphate (R01054, EC 3.6.1.13). Catalysed by ADP-ribose/FAD diphosphatase: CHLRE_06g285200v5.
  Nicotinamide-beta-riboside <=> Nicotinamide. Nicotinamide-beta-riboside + H2O <=> Nicotinamide + D-Ribose (R01273, EC 3.2.2.3). Catalysed by uridine nucleosidase: CHLRE_06g271050v5.
  2-Oxosuccinamate <=> Oxaloacetate. 2-Oxosuccinamate + H2O <=> Oxaloacetate + Ammonia (R00348, EC 3.5.1.3). Catalysed by omega-amidase: CHLRE_11g467717v5, CHLRE_12g507558v5.
  Acyl-[acyl-carrier protein] <=> trans-2,3-Dehydroacyl-[acyl-carrier protein]. Acyl-[acyl-carrier protein] + NADP+ <=> trans-2,3-Dehydroacyl-[acyl-carrier protein] + NADPH + H+ (R01404, EC 1.3.1.10, 1.3.1.-). Catalysed by enoyl-[acyl-carrier protein] reductase I: CHLRE_06g294950v5; mitochondrial enoyl-[acyl-carrier protein] reductase / trans-2-enoyl-CoA reductase: CHLRE_01g035350v5.
  alpha-D-Xylose 1-phosphate <=> UDP-D-xylose. UTP + alpha-D-Xylose 1-phosphate <=> Diphosphate + UDP-D-xylose (R01471, EC 2.7.7.64). Catalysed by UDP-sugar pyrophosphorylase: CHLRE_14g621751v5.
  Cob(I)alamin <=> Cobamide coenzyme. ATP + Cob(I)alamin <=> Triphosphate + Cobamide coenzyme (R01492, EC 2.5.1.17). Catalysed by cob(I)alamin adenosyltransferase: CHLRE_01g005850v5.
